Pantothenate and CoA biosynthesis in an organism or community that the file does not name
Subsystem of bin55.fa_assembly.RAST.mdl (vicru93/Community-scale-metabolic-modelling-in-AD), a genome-scale metabolic model of an organism or community that the file does not name. It holds 13 reactions and 19 genes.
The model file names no subsystems; reactions are grouped by the subsystem or pathway that their identifiers have in BiGG, VMH, KEGG or MetaCyc, so a group may be only a fragment of its pathway.

- ATP + PAN → ADP + H+ + 4-phosphopantothenate in the cytosol. ATP:pantothenate 4'-phosphotransferase (EC 2.7.1.33), encoded by bin55.fa_assembly.RAST.CDS.512_mRNA and bin55.fa_assembly.RAST.CDS.512 and bin55.fa_assembly.RAST.CDS.2146 and bin55.fa_assembly.RAST.CDS.2146_mRNA. Rhea 16374, 16376; KEGG R03018; MetaNetX MNXR103050, MNXR139165.
- CTP + L-Cysteine + 4-phosphopantothenate → PPi + CMP + 2 H+ + (R)-4'-Phosphopantothenoyl-L-cysteine in the cytosol. (R)-4'-Phosphopantothenate:L-cysteine ligase (EC 6.3.2.5), encoded by bin55.fa_assembly.RAST.CDS.1509 and bin55.fa_assembly.RAST.CDS.6. Rhea 19398, 19400; KEGG R04231; MetaNetX MNXR103119.
- H+ + (R)-4'-Phosphopantothenoyl-L-cysteine → CO2 + Phosphopantetheine in the cytosol. N-[(R)-4'-Phosphopantothenoyl]-L-cysteine carboxy-lyase (EC 4.1.1.36), encoded by bin55.fa_assembly.RAST.CDS.1509 and bin55.fa_assembly.RAST.CDS.6. Rhea 16796, 16794; KEGG R03269; MetaNetX MNXR141985, MNXR103098.
- ATP + Phosphopantetheine → PPi + Dephospho-CoA in the cytosol. ATP:pantetheine-4'-phosphate adenylyltransferase (EC 2.7.7.3), encoded by bin55.fa_assembly.RAST.CDS.136_mRNA and bin55.fa_assembly.RAST.CDS.136. Rhea 19802, 19804; KEGG R03035; MetaNetX MNXR95892, MNXR141973.
- ATP + Dephospho-CoA → ADP + CoA + H+ in the cytosol. ATP:dephospho-CoA 3'-phosphotransferase (EC 2.7.1.24), encoded by bin55.fa_assembly.RAST.CDS.1018 and bin55.fa_assembly.RAST.CDS.1018_mRNA. Rhea 18248, 18246; KEGG R00130; MetaNetX MNXR97762.
- ATP + L-Cysteine + 4-phosphopantothenate → PPi + AMP + 2 H+ + (R)-4'-Phosphopantothenoyl-L-cysteine in the cytosol. (R)-4'-Phosphopantothenate:L-cysteine ligase (EC 6.3.2.5, 6.3.2.51), encoded by bin55.fa_assembly.RAST.CDS.1509 and bin55.fa_assembly.RAST.CDS.6. Rhea 25159, 25157; KEGG R04230; MetaNetX MNXR103120.
- ATP + N-Pantothenoylcysteine → ADP + H+ + (R)-4'-Phosphopantothenoyl-L-cysteine in the cytosol. ATP:pantothenate 4'-phosphotransferase (EC 2.7.1.33), encoded by bin55.fa_assembly.RAST.CDS.512_mRNA and bin55.fa_assembly.RAST.CDS.512 and bin55.fa_assembly.RAST.CDS.2146 and bin55.fa_assembly.RAST.CDS.2146_mRNA. KEGG R04391; MetaNetX MNXR95866.
- NADP + Pantoate ⇌ NADPH + H+ + 2-Dehydropantoate in the cytosol. (R)-Pantoate:NADP+ 2-oxidoreductase (EC 1.1.1.169), encoded by bin55.fa_assembly.RAST.CDS.1732_mRNA and bin55.fa_assembly.RAST.CDS.1732. Rhea 16236, 16235; KEGG R02472; MetaNetX MNXR141943, MNXR97779.
- H2O + 3-Methyl-2-oxobutanoate + 5-10-Methylenetetrahydrofolate ⇌ Tetrahydrofolate + 2-Dehydropantoate in the cytosol. 5,10-Methylenetetrahydrofolate:3-methyl-2-oxobutanoate hydroxymethyltransferase (EC 2.1.2.11), encoded by bin55.fa_assembly.RAST.CDS.1728_mRNA and bin55.fa_assembly.RAST.CDS.1728 and bin55.fa_assembly.RAST.CDS.1733_mRNA and bin55.fa_assembly.RAST.CDS.1733. Rhea 11827; KEGG R01226; MetaNetX MNXR141870, MNXR139028.
- ATP + Pantetheine → ADP + H+ + Phosphopantetheine in the cytosol. ATP:pantothenate 4'-phosphotransferase (EC 2.7.1.34, 2.7.1.33), encoded by bin55.fa_assembly.RAST.CDS.512_mRNA and bin55.fa_assembly.RAST.CDS.512 and bin55.fa_assembly.RAST.CDS.2146 and bin55.fa_assembly.RAST.CDS.2146_mRNA. Rhea 22475; KEGG R02971; MetaNetX MNXR95885, MNXR141971.
- NADPH + H+ + ALCTT ⇌ NADP + 2,3-Dihydroxy-isovalerate in the cytosol. 2,3-Dihydroxy-3-methylbutanoate:NADP+ oxidoreductase (isomerizing) (EC 1.1.1.86), encoded by bin55.fa_assembly.RAST.CDS.713. KEGG R03051; MetaNetX MNXR107913.
- 2,3-Dihydroxy-isovalerate → H2O + 3-Methyl-2-oxobutanoate in the cytosol. 2,3-Dihydroxy-3-methylbutanoate hydro-lyase (EC 4.2.1.9), encoded by bin55.fa_assembly.RAST.CDS.712_mRNA and bin55.fa_assembly.RAST.CDS.712. Rhea 24810, 20939; KEGG R01209; MetaNetX MNXR106867.
- CoA + apo-ACP → Adenosine 3-5-bisphosphate + ACP in the cytosol. CoA:apo-[acyl-carrier-protein] pantetheinephosphotransferase (EC 2.7.8.7, 2.7.8.-), no gene assigned. Rhea 12071; KEGG R01625; MetaNetX MNXR95403, MNXR107095.